ecModel (SysBioChalmers/EnzymeConstrained_humanModels): Tyrosine metabolism (part 2 of 2)
Organism: Homo sapiens
245 reactions and 60 genes.

139. Glucuronosyltransferase (No14) (RE0924RNo14)
   1.9399e-07 prot_Q9HAW7 [extracellular] + pmet_RE0924R [endoplasmic reticulum] → H+ [endoplasmic reticulum] + UDP [endoplasmic reticulum] + 3,5,3,5-Tetraiodothyroacetate-Beta-D-Glucuronoside [endoplasmic reticulum]
   Genes: UGT1A7

140. Glucuronosyltransferase (No15) (RE0924RNo15)
   1.9399e-07 prot_P22310 [extracellular] + pmet_RE0924R [endoplasmic reticulum] → H+ [endoplasmic reticulum] + UDP [endoplasmic reticulum] + 3,5,3,5-Tetraiodothyroacetate-Beta-D-Glucuronoside [endoplasmic reticulum]
   Genes: UGT1A4

141. Glucuronosyltransferase (No1) (RE0925CNo1)
   UDP-glucuronate [cytosol] + 3,3,5-Triiodothyroacetate [cytosol] + 1.9399e-07 prot_P22309 [extracellular] → H+ [cytosol] + UDP [cytosol] + 3,3,5-Triiodothyroacetate-Beta-D-Glucuronoside [cytosol]
   Genes: UGT1A1

142. Glucuronosyltransferase (arm) (arm_RE0925R)
   UDP-glucuronate + 3,3,5-Triiodothyroacetate → pmet_RE0925R  (endoplasmic reticulum)
   Genes: UGT2B10 or UGT2B28 or UGT2B4 or UGT1A6 or UGT2B7 or UGT2B15 or UGT2B17 or UGT2B11 or UGT1A5 or UGT1A9 or UGT1A1 or UGT1A10 or UGT1A3 or UGT1A7 or UGT1A4

143. Glucuronosyltransferase (No1) (RE0925RNo1)
   1.9399e-07 prot_P36537 [extracellular] + pmet_RE0925R [endoplasmic reticulum] → H+ [endoplasmic reticulum] + UDP [endoplasmic reticulum] + 3,3,5-Triiodothyroacetate-Beta-D-Glucuronoside [endoplasmic reticulum]
   Genes: UGT2B10

144. Glucuronosyltransferase (No2) (RE0925RNo2)
   1.9399e-07 prot_Q9BY64 [extracellular] + pmet_RE0925R [endoplasmic reticulum] → H+ [endoplasmic reticulum] + UDP [endoplasmic reticulum] + 3,3,5-Triiodothyroacetate-Beta-D-Glucuronoside [endoplasmic reticulum]
   Genes: UGT2B28

145. Glucuronosyltransferase (No3) (RE0925RNo3)
   1.9399e-07 prot_P06133 [extracellular] + pmet_RE0925R [endoplasmic reticulum] → H+ [endoplasmic reticulum] + UDP [endoplasmic reticulum] + 3,3,5-Triiodothyroacetate-Beta-D-Glucuronoside [endoplasmic reticulum]
   Genes: UGT2B4

146. Glucuronosyltransferase (No4) (RE0925RNo4)
   1.9399e-07 prot_P19224 [extracellular] + pmet_RE0925R [endoplasmic reticulum] → H+ [endoplasmic reticulum] + UDP [endoplasmic reticulum] + 3,3,5-Triiodothyroacetate-Beta-D-Glucuronoside [endoplasmic reticulum]
   Genes: UGT1A6

147. Glucuronosyltransferase (No5) (RE0925RNo5)
   1.9399e-07 prot_P16662 [extracellular] + pmet_RE0925R [endoplasmic reticulum] → H+ [endoplasmic reticulum] + UDP [endoplasmic reticulum] + 3,3,5-Triiodothyroacetate-Beta-D-Glucuronoside [endoplasmic reticulum]
   Genes: UGT2B7

148. Glucuronosyltransferase (No6) (RE0925RNo6)
   1.9399e-07 prot_P54855 [extracellular] + pmet_RE0925R [endoplasmic reticulum] → H+ [endoplasmic reticulum] + UDP [endoplasmic reticulum] + 3,3,5-Triiodothyroacetate-Beta-D-Glucuronoside [endoplasmic reticulum]
   Genes: UGT2B15

149. Glucuronosyltransferase (No7) (RE0925RNo7)
   1.9399e-07 prot_O75795 [extracellular] + pmet_RE0925R [endoplasmic reticulum] → H+ [endoplasmic reticulum] + UDP [endoplasmic reticulum] + 3,3,5-Triiodothyroacetate-Beta-D-Glucuronoside [endoplasmic reticulum]
   Genes: UGT2B17

150. Glucuronosyltransferase (No8) (RE0925RNo8)
   1.9399e-07 prot_O75310 [extracellular] + pmet_RE0925R [endoplasmic reticulum] → H+ [endoplasmic reticulum] + UDP [endoplasmic reticulum] + 3,3,5-Triiodothyroacetate-Beta-D-Glucuronoside [endoplasmic reticulum]
   Genes: UGT2B11

151. Glucuronosyltransferase (No9) (RE0925RNo9)
   1.9399e-07 prot_P35504 [extracellular] + pmet_RE0925R [endoplasmic reticulum] → H+ [endoplasmic reticulum] + UDP [endoplasmic reticulum] + 3,3,5-Triiodothyroacetate-Beta-D-Glucuronoside [endoplasmic reticulum]
   Genes: UGT1A5

152. Glucuronosyltransferase (No10) (RE0925RNo10)
   1.9399e-07 prot_O60656 [extracellular] + pmet_RE0925R [endoplasmic reticulum] → H+ [endoplasmic reticulum] + UDP [endoplasmic reticulum] + 3,3,5-Triiodothyroacetate-Beta-D-Glucuronoside [endoplasmic reticulum]
   Genes: UGT1A9

153. Glucuronosyltransferase (No11) (RE0925RNo11)
   1.9399e-07 prot_P22309 [extracellular] + pmet_RE0925R [endoplasmic reticulum] → H+ [endoplasmic reticulum] + UDP [endoplasmic reticulum] + 3,3,5-Triiodothyroacetate-Beta-D-Glucuronoside [endoplasmic reticulum]
   Genes: UGT1A1

154. Glucuronosyltransferase (No12) (RE0925RNo12)
   1.9399e-07 prot_Q9HAW8 [extracellular] + pmet_RE0925R [endoplasmic reticulum] → H+ [endoplasmic reticulum] + UDP [endoplasmic reticulum] + 3,3,5-Triiodothyroacetate-Beta-D-Glucuronoside [endoplasmic reticulum]
   Genes: UGT1A10

155. Glucuronosyltransferase (No13) (RE0925RNo13)
   1.9399e-07 prot_P35503 [extracellular] + pmet_RE0925R [endoplasmic reticulum] → H+ [endoplasmic reticulum] + UDP [endoplasmic reticulum] + 3,3,5-Triiodothyroacetate-Beta-D-Glucuronoside [endoplasmic reticulum]
   Genes: UGT1A3

156. Glucuronosyltransferase (No14) (RE0925RNo14)
   1.9399e-07 prot_Q9HAW7 [extracellular] + pmet_RE0925R [endoplasmic reticulum] → H+ [endoplasmic reticulum] + UDP [endoplasmic reticulum] + 3,3,5-Triiodothyroacetate-Beta-D-Glucuronoside [endoplasmic reticulum]
   Genes: UGT1A7

157. Glucuronosyltransferase (No15) (RE0925RNo15)
   1.9399e-07 prot_P22310 [extracellular] + pmet_RE0925R [endoplasmic reticulum] → H+ [endoplasmic reticulum] + UDP [endoplasmic reticulum] + 3,3,5-Triiodothyroacetate-Beta-D-Glucuronoside [endoplasmic reticulum]
   Genes: UGT1A4

158. Glucuronosyltransferase (No1) (RE0927CNo1)
   UDP-glucuronate [cytosol] + 3,5,3-Triiodothyroacetate [cytosol] + 1.9399e-07 prot_P22309 [extracellular] → H+ [cytosol] + UDP [cytosol] + 3,5,3-Triiodothyroacetate-Beta-D-Glucuronoside [cytosol]
   Genes: UGT1A1

159. Glucuronosyltransferase (arm) (arm_RE0927R)
   UDP-glucuronate + 3,5,3-Triiodothyroacetate → pmet_RE0927R  (endoplasmic reticulum)
   Genes: UGT2B10 or UGT2B28 or UGT2B4 or UGT1A6 or UGT2B7 or UGT2B15 or UGT2B17 or UGT2B11 or UGT1A5 or UGT1A9 or UGT1A1 or UGT1A10 or UGT1A3 or UGT1A7 or UGT1A4

160. Glucuronosyltransferase (No1) (RE0927RNo1)
   1.9399e-07 prot_P36537 [extracellular] + pmet_RE0927R [endoplasmic reticulum] → H+ [endoplasmic reticulum] + UDP [endoplasmic reticulum] + 3,5,3-Triiodothyroacetate-Beta-D-Glucuronoside [endoplasmic reticulum]
   Genes: UGT2B10

161. Glucuronosyltransferase (No2) (RE0927RNo2)
   1.9399e-07 prot_Q9BY64 [extracellular] + pmet_RE0927R [endoplasmic reticulum] → H+ [endoplasmic reticulum] + UDP [endoplasmic reticulum] + 3,5,3-Triiodothyroacetate-Beta-D-Glucuronoside [endoplasmic reticulum]
   Genes: UGT2B28

162. Glucuronosyltransferase (No3) (RE0927RNo3)
   1.9399e-07 prot_P06133 [extracellular] + pmet_RE0927R [endoplasmic reticulum] → H+ [endoplasmic reticulum] + UDP [endoplasmic reticulum] + 3,5,3-Triiodothyroacetate-Beta-D-Glucuronoside [endoplasmic reticulum]
   Genes: UGT2B4

163. Glucuronosyltransferase (No4) (RE0927RNo4)
   1.9399e-07 prot_P19224 [extracellular] + pmet_RE0927R [endoplasmic reticulum] → H+ [endoplasmic reticulum] + UDP [endoplasmic reticulum] + 3,5,3-Triiodothyroacetate-Beta-D-Glucuronoside [endoplasmic reticulum]
   Genes: UGT1A6

164. Glucuronosyltransferase (No5) (RE0927RNo5)
   1.9399e-07 prot_P16662 [extracellular] + pmet_RE0927R [endoplasmic reticulum] → H+ [endoplasmic reticulum] + UDP [endoplasmic reticulum] + 3,5,3-Triiodothyroacetate-Beta-D-Glucuronoside [endoplasmic reticulum]
   Genes: UGT2B7

165. Glucuronosyltransferase (No6) (RE0927RNo6)
   1.9399e-07 prot_P54855 [extracellular] + pmet_RE0927R [endoplasmic reticulum] → H+ [endoplasmic reticulum] + UDP [endoplasmic reticulum] + 3,5,3-Triiodothyroacetate-Beta-D-Glucuronoside [endoplasmic reticulum]
   Genes: UGT2B15

166. Glucuronosyltransferase (No7) (RE0927RNo7)
   1.9399e-07 prot_O75795 [extracellular] + pmet_RE0927R [endoplasmic reticulum] → H+ [endoplasmic reticulum] + UDP [endoplasmic reticulum] + 3,5,3-Triiodothyroacetate-Beta-D-Glucuronoside [endoplasmic reticulum]
   Genes: UGT2B17

167. Glucuronosyltransferase (No8) (RE0927RNo8)
   1.9399e-07 prot_O75310 [extracellular] + pmet_RE0927R [endoplasmic reticulum] → H+ [endoplasmic reticulum] + UDP [endoplasmic reticulum] + 3,5,3-Triiodothyroacetate-Beta-D-Glucuronoside [endoplasmic reticulum]
   Genes: UGT2B11

168. Glucuronosyltransferase (No9) (RE0927RNo9)
   1.9399e-07 prot_P35504 [extracellular] + pmet_RE0927R [endoplasmic reticulum] → H+ [endoplasmic reticulum] + UDP [endoplasmic reticulum] + 3,5,3-Triiodothyroacetate-Beta-D-Glucuronoside [endoplasmic reticulum]
   Genes: UGT1A5

169. Glucuronosyltransferase (No10) (RE0927RNo10)
   1.9399e-07 prot_O60656 [extracellular] + pmet_RE0927R [endoplasmic reticulum] → H+ [endoplasmic reticulum] + UDP [endoplasmic reticulum] + 3,5,3-Triiodothyroacetate-Beta-D-Glucuronoside [endoplasmic reticulum]
   Genes: UGT1A9

170. Glucuronosyltransferase (No11) (RE0927RNo11)
   1.9399e-07 prot_P22309 [extracellular] + pmet_RE0927R [endoplasmic reticulum] → H+ [endoplasmic reticulum] + UDP [endoplasmic reticulum] + 3,5,3-Triiodothyroacetate-Beta-D-Glucuronoside [endoplasmic reticulum]
   Genes: UGT1A1

171. Glucuronosyltransferase (No12) (RE0927RNo12)
   1.9399e-07 prot_Q9HAW8 [extracellular] + pmet_RE0927R [endoplasmic reticulum] → H+ [endoplasmic reticulum] + UDP [endoplasmic reticulum] + 3,5,3-Triiodothyroacetate-Beta-D-Glucuronoside [endoplasmic reticulum]
   Genes: UGT1A10

172. Glucuronosyltransferase (No13) (RE0927RNo13)
   1.9399e-07 prot_P35503 [extracellular] + pmet_RE0927R [endoplasmic reticulum] → H+ [endoplasmic reticulum] + UDP [endoplasmic reticulum] + 3,5,3-Triiodothyroacetate-Beta-D-Glucuronoside [endoplasmic reticulum]
   Genes: UGT1A3

173. Glucuronosyltransferase (No14) (RE0927RNo14)
   1.9399e-07 prot_Q9HAW7 [extracellular] + pmet_RE0927R [endoplasmic reticulum] → H+ [endoplasmic reticulum] + UDP [endoplasmic reticulum] + 3,5,3-Triiodothyroacetate-Beta-D-Glucuronoside [endoplasmic reticulum]
   Genes: UGT1A7

174. Glucuronosyltransferase (No15) (RE0927RNo15)
   1.9399e-07 prot_P22310 [extracellular] + pmet_RE0927R [endoplasmic reticulum] → H+ [endoplasmic reticulum] + UDP [endoplasmic reticulum] + 3,5,3-Triiodothyroacetate-Beta-D-Glucuronoside [endoplasmic reticulum]
   Genes: UGT1A4

175. Glucuronosyltransferase (No1) (RE0928CNo1)
   UDP-glucuronate [cytosol] + 3,5-Diiodothyroacetate [cytosol] + 1.9399e-07 prot_P22309 [extracellular] → H+ [cytosol] + UDP [cytosol] + 3,5-Diiodothyroacetate-Beta-D-Glucuronoside [cytosol]
   Genes: UGT1A1

176. Glucuronosyltransferase (arm) (arm_RE0928R)
   UDP-glucuronate + 3,5-Diiodothyroacetate → pmet_RE0928R  (endoplasmic reticulum)
   Genes: UGT2B10 or UGT2B28 or UGT2B4 or UGT1A6 or UGT2B7 or UGT2B15 or UGT2B17 or UGT2B11 or UGT1A5 or UGT1A9 or UGT1A1 or UGT1A10 or UGT1A3 or UGT1A7 or UGT1A4

177. Glucuronosyltransferase (No1) (RE0928RNo1)
   1.9399e-07 prot_P36537 [extracellular] + pmet_RE0928R [endoplasmic reticulum] → H+ [endoplasmic reticulum] + UDP [endoplasmic reticulum] + 3,5-Diiodothyroacetate-Beta-D-Glucuronoside [endoplasmic reticulum]
   Genes: UGT2B10

178. Glucuronosyltransferase (No2) (RE0928RNo2)
   1.9399e-07 prot_Q9BY64 [extracellular] + pmet_RE0928R [endoplasmic reticulum] → H+ [endoplasmic reticulum] + UDP [endoplasmic reticulum] + 3,5-Diiodothyroacetate-Beta-D-Glucuronoside [endoplasmic reticulum]
   Genes: UGT2B28

179. Glucuronosyltransferase (No3) (RE0928RNo3)
   1.9399e-07 prot_P06133 [extracellular] + pmet_RE0928R [endoplasmic reticulum] → H+ [endoplasmic reticulum] + UDP [endoplasmic reticulum] + 3,5-Diiodothyroacetate-Beta-D-Glucuronoside [endoplasmic reticulum]
   Genes: UGT2B4

180. Glucuronosyltransferase (No4) (RE0928RNo4)
   1.9399e-07 prot_P19224 [extracellular] + pmet_RE0928R [endoplasmic reticulum] → H+ [endoplasmic reticulum] + UDP [endoplasmic reticulum] + 3,5-Diiodothyroacetate-Beta-D-Glucuronoside [endoplasmic reticulum]
   Genes: UGT1A6

181. Glucuronosyltransferase (No5) (RE0928RNo5)
   1.9399e-07 prot_P16662 [extracellular] + pmet_RE0928R [endoplasmic reticulum] → H+ [endoplasmic reticulum] + UDP [endoplasmic reticulum] + 3,5-Diiodothyroacetate-Beta-D-Glucuronoside [endoplasmic reticulum]
   Genes: UGT2B7

182. Glucuronosyltransferase (No6) (RE0928RNo6)
   1.9399e-07 prot_P54855 [extracellular] + pmet_RE0928R [endoplasmic reticulum] → H+ [endoplasmic reticulum] + UDP [endoplasmic reticulum] + 3,5-Diiodothyroacetate-Beta-D-Glucuronoside [endoplasmic reticulum]
   Genes: UGT2B15

183. Glucuronosyltransferase (No7) (RE0928RNo7)
   1.9399e-07 prot_O75795 [extracellular] + pmet_RE0928R [endoplasmic reticulum] → H+ [endoplasmic reticulum] + UDP [endoplasmic reticulum] + 3,5-Diiodothyroacetate-Beta-D-Glucuronoside [endoplasmic reticulum]
   Genes: UGT2B17

184. Glucuronosyltransferase (No8) (RE0928RNo8)
   1.9399e-07 prot_O75310 [extracellular] + pmet_RE0928R [endoplasmic reticulum] → H+ [endoplasmic reticulum] + UDP [endoplasmic reticulum] + 3,5-Diiodothyroacetate-Beta-D-Glucuronoside [endoplasmic reticulum]
   Genes: UGT2B11

185. Glucuronosyltransferase (No9) (RE0928RNo9)
   1.9399e-07 prot_P35504 [extracellular] + pmet_RE0928R [endoplasmic reticulum] → H+ [endoplasmic reticulum] + UDP [endoplasmic reticulum] + 3,5-Diiodothyroacetate-Beta-D-Glucuronoside [endoplasmic reticulum]
   Genes: UGT1A5

186. Glucuronosyltransferase (No10) (RE0928RNo10)
   1.9399e-07 prot_O60656 [extracellular] + pmet_RE0928R [endoplasmic reticulum] → H+ [endoplasmic reticulum] + UDP [endoplasmic reticulum] + 3,5-Diiodothyroacetate-Beta-D-Glucuronoside [endoplasmic reticulum]
   Genes: UGT1A9

187. Glucuronosyltransferase (No11) (RE0928RNo11)
   1.9399e-07 prot_P22309 [extracellular] + pmet_RE0928R [endoplasmic reticulum] → H+ [endoplasmic reticulum] + UDP [endoplasmic reticulum] + 3,5-Diiodothyroacetate-Beta-D-Glucuronoside [endoplasmic reticulum]
   Genes: UGT1A1

188. Glucuronosyltransferase (No12) (RE0928RNo12)
   1.9399e-07 prot_Q9HAW8 [extracellular] + pmet_RE0928R [endoplasmic reticulum] → H+ [endoplasmic reticulum] + UDP [endoplasmic reticulum] + 3,5-Diiodothyroacetate-Beta-D-Glucuronoside [endoplasmic reticulum]
   Genes: UGT1A10

189. Glucuronosyltransferase (No13) (RE0928RNo13)
   1.9399e-07 prot_P35503 [extracellular] + pmet_RE0928R [endoplasmic reticulum] → H+ [endoplasmic reticulum] + UDP [endoplasmic reticulum] + 3,5-Diiodothyroacetate-Beta-D-Glucuronoside [endoplasmic reticulum]
   Genes: UGT1A3

190. Glucuronosyltransferase (No14) (RE0928RNo14)
   1.9399e-07 prot_Q9HAW7 [extracellular] + pmet_RE0928R [endoplasmic reticulum] → H+ [endoplasmic reticulum] + UDP [endoplasmic reticulum] + 3,5-Diiodothyroacetate-Beta-D-Glucuronoside [endoplasmic reticulum]
   Genes: UGT1A7

191. Glucuronosyltransferase (No15) (RE0928RNo15)
   1.9399e-07 prot_P22310 [extracellular] + pmet_RE0928R [endoplasmic reticulum] → H+ [endoplasmic reticulum] + UDP [endoplasmic reticulum] + 3,5-Diiodothyroacetate-Beta-D-Glucuronoside [endoplasmic reticulum]
   Genes: UGT1A4

192. Peroxidase (arm) (arm_RE3095L)
   H2O2 + dopamine → pmet_RE3095L  (lysosome)
   Genes: MPO or PRDX6

193. Peroxidase (No1) (RE3095LNo1)
   8.6806e-07 prot_P05164 [extracellular] + pmet_RE3095L [lysosome] → 2 H2O [lysosome] + dopamine-O-quinone [lysosome]
   Genes: MPO

194. Peroxidase (No2) (RE3095LNo2)
   2.9026e-07 prot_P30041 [extracellular] + pmet_RE3095L [lysosome] → 2 H2O [lysosome] + dopamine-O-quinone [lysosome]
   Genes: PRDX6

195. Tyrosinase (No1) (RE3233GNo1)
   O2 [Golgi apparatus] + hordenine [Golgi apparatus] + 9.6106e-06 prot_P14679 [extracellular] → H2O [Golgi apparatus] + N,N-dimethyldopaminequinone [Golgi apparatus]
   Genes: TYR

196. Tyrosinase (No1) (RE3233LNo1)
   O2 [lysosome] + hordenine [lysosome] + 9.6106e-06 prot_P14679 [extracellular] → H2O [lysosome] + N,N-dimethyldopaminequinone [lysosome]
   Genes: TYR

197. 3, 4-Dihydroxyphenylethanol:NADP+ Reductase (No1) (34DHPEARNo1)
   3,4-dihydroxyphenylacetaldehyde [cytosol] + H+ [cytosol] + NADPH [cytosol] + 4.2735e-05 prot_P14550 [extracellular] → NADP+ [cytosol] + 3,4-Dihydroxyphenylethanol [cytosol]
   Genes: AKR1A1

198. HMR_8540
   5,6-dihydroxyindole-2-carboxylate + O2 + indole-5,6-quinone → H2O + eumelanin  (cytosol)

199. HMR_9733
   H+ + L-dopachrome → CO2 + 5,6-dihydroxyindole  (cytosol)

200. (No1) (HMR_9734No1)
   O2 [cytosol] + 2 5,6-dihydroxyindole [cytosol] + 9.6106e-06 prot_P14679 [extracellular] → 2 H2O [cytosol] + 2 indole-5,6-quinone [cytosol]
   Genes: TYR

201. RE3198 (RE3198C)
   H+ + L-dopachrome + NADH → 2-carboxy-2,3-dihydro-5,6-dihydroxyindole + NAD+  (cytosol)

202. RE3198C (reversible) (RE3198C_REV)
   2-carboxy-2,3-dihydro-5,6-dihydroxyindole + NAD+ → H+ + L-dopachrome + NADH  (cytosol)

203. L-Dopachrome Decarboxylation (DOPACHRMDC)
   H+ + L-dopachrome → CO2 + dopaminochrome  (cytosol)

204. (No1) (HMR_8533No1)
   2 2-carboxy-2,3-dihydro-5,6-dihydroxyindole [cytosol] + O2 [cytosol] + 9.6106e-06 prot_P14679 [extracellular] → 2 H2O [cytosol] + 2 L-dopachrome [cytosol]
   Genes: TYR

205. Formation of Vanil-Lactate (VANILLACc)
   H+ + NADH + Vanilpyruvic Acid → NAD+ + Vanil-Lactate  (cytosol)

206. Formation of Vanil-Lactate (reversible) (VANILLACc_REV)
   NAD+ + Vanil-Lactate → H+ + NADH + Vanilpyruvic Acid  (cytosol)

207. Formation of Vanilpyruvic Acid from Vanilalanine (reversible) (arm) (arm_VANILPYRc_REV)
   glutamate + Vanilpyruvic Acid → pmet_VANILPYRc_REV  (cytosol)
   Genes: GPT2 or GPT

208. Formation of Vanilpyruvic Acid from Vanilalanine (reversible) (No1) (VANILPYRc_REVNo1)
   2.4719e-06 prot_Q8TD30 [extracellular] + pmet_VANILPYRc_REV [cytosol] → 3-O-methyldopa [cytosol] + AKG [cytosol]
   Genes: GPT2

209. Formation of Vanilpyruvic Acid from Vanilalanine (arm) (arm_VANILPYRc)
   3-O-methyldopa + AKG → pmet_VANILPYRc  (cytosol)
   Genes: GPT2 or GPT

210. Formation of Vanilpyruvic Acid from Vanilalanine (No1) (VANILPYRcNo1)
   2.4719e-06 prot_Q8TD30 [extracellular] + pmet_VANILPYRc [cytosol] → glutamate [cytosol] + Vanilpyruvic Acid [cytosol]
   Genes: GPT2

211. Formation of Vanilpyruvic Acid from Vanilalanine (No2) (VANILPYRcNo2)
   2.4719e-06 prot_P24298 [extracellular] + pmet_VANILPYRc [cytosol] → glutamate [cytosol] + Vanilpyruvic Acid [cytosol]
   Genes: GPT

212. Formation of Vanilpyruvic Acid from Vanilalanine (reversible) (No2) (VANILPYRc_REVNo2)
   2.4719e-06 prot_P24298 [extracellular] + pmet_VANILPYRc_REV [cytosol] → 3-O-methyldopa [cytosol] + AKG [cytosol]
   Genes: GPT

213. Cysteinylglycine Dipeptidase (CYSGLYPTASEe_1)
   H2O + 5-S-Cysteinylglycine Dopa → glycine + 5-S-cysteinyldopa  (extracellular)

214. (arm) (arm_HMR_4685)
   H2O + NAD+ + phenylacetaldehyde → pmet_HMR_4685  (mitochondria)
   Genes: ALDH3B1 or ALDH3A1 or ALDH3B2 or ALDH1A3

215. (No1) (HMR_4685No1)
   6.132e-06 prot_P43353 [extracellular] + pmet_HMR_4685 [mitochondria] → 2 H+ [mitochondria] + NADH [mitochondria] + phenylacetate [mitochondria]
   Genes: ALDH3B1

216. (arm) (arm_HMR_4687)
   2 H+ + NADPH + phenylacetate → pmet_HMR_4687  (mitochondria)
   Genes: ALDH3B1 or ALDH3A1 or ALDH3B2 or ALDH1A3

217. (No1) (HMR_4687No1)
   5.2411e-06 prot_P43353 [extracellular] + pmet_HMR_4687 [mitochondria] → H2O [mitochondria] + NADP+ [mitochondria] + phenylacetaldehyde [mitochondria]
   Genes: ALDH3B1

218. (reversible) (arm) (arm_HMR_4687_REV)
   H2O + NADP+ + phenylacetaldehyde → pmet_HMR_4687_REV  (mitochondria)
   Genes: ALDH3B1 or ALDH3A1 or ALDH3B2 or ALDH1A3

219. (reversible) (No1) (HMR_4687_REVNo1)
   7.1592e-06 prot_P43353 [extracellular] + pmet_HMR_4687_REV [mitochondria] → 2 H+ [mitochondria] + NADPH [mitochondria] + phenylacetate [mitochondria]
   Genes: ALDH3B1

220. (reversible) (No2) (HMR_4687_REVNo2)
   7.1592e-06 prot_P30838 [extracellular] + pmet_HMR_4687_REV [mitochondria] → 2 H+ [mitochondria] + NADPH [mitochondria] + phenylacetate [mitochondria]
   Genes: ALDH3A1

221. (reversible) (No3) (HMR_4687_REVNo3)
   7.1592e-06 prot_P48448 [extracellular] + pmet_HMR_4687_REV [mitochondria] → 2 H+ [mitochondria] + NADPH [mitochondria] + phenylacetate [mitochondria]
   Genes: ALDH3B2

222. (reversible) (No4) (HMR_4687_REVNo4)
   7.1592e-06 prot_P47895 [extracellular] + pmet_HMR_4687_REV [mitochondria] → 2 H+ [mitochondria] + NADPH [mitochondria] + phenylacetate [mitochondria]
   Genes: ALDH1A3

223. (No2) (HMR_4687No2)
   5.2411e-06 prot_P30838 [extracellular] + pmet_HMR_4687 [mitochondria] → H2O [mitochondria] + NADP+ [mitochondria] + phenylacetaldehyde [mitochondria]
   Genes: ALDH3A1

224. (No3) (HMR_4687No3)
   5.2411e-06 prot_P48448 [extracellular] + pmet_HMR_4687 [mitochondria] → H2O [mitochondria] + NADP+ [mitochondria] + phenylacetaldehyde [mitochondria]
   Genes: ALDH3B2

225. (No4) (HMR_4687No4)
   5.2411e-06 prot_P47895 [extracellular] + pmet_HMR_4687 [mitochondria] → H2O [mitochondria] + NADP+ [mitochondria] + phenylacetaldehyde [mitochondria]
   Genes: ALDH1A3

226. (No2) (HMR_4685No2)
   6.132e-06 prot_P30838 [extracellular] + pmet_HMR_4685 [mitochondria] → 2 H+ [mitochondria] + NADH [mitochondria] + phenylacetate [mitochondria]
   Genes: ALDH3A1

227. (No3) (HMR_4685No3)
   6.132e-06 prot_P48448 [extracellular] + pmet_HMR_4685 [mitochondria] → 2 H+ [mitochondria] + NADH [mitochondria] + phenylacetate [mitochondria]
   Genes: ALDH3B2

228. (No4) (HMR_4685No4)
   6.132e-06 prot_P47895 [extracellular] + pmet_HMR_4685 [mitochondria] → 2 H+ [mitochondria] + NADH [mitochondria] + phenylacetate [mitochondria]
   Genes: ALDH1A3

229. (No1) (HMR_6988No1)
   2 H+ [cytosol] + H2O2 [cytosol] + 2 iodide [cytosol] + 8.0283e-06 prot_P07202 [extracellular] → 2 H2O [cytosol] + iodine [cytosol]
   Genes: TPO

230. (No1) (HMR_8543No1)
   3-iodo-L-tyrosine [cytosol] + iodine [cytosol] + 8.0283e-06 prot_P07202 [extracellular] → 3,5-diiodo-L-tyrosine [cytosol] + H+ [cytosol] + iodide [cytosol]
   Genes: TPO

231. (No1) (HMR_8544No1)
   iodine [cytosol] + tyrosine [cytosol] + 8.0283e-06 prot_P07202 [extracellular] → 3-iodo-L-tyrosine [cytosol] + H+ [cytosol] + iodide [cytosol]
   Genes: TPO

232. Steryl-Sulfatase (No1) (RE0908GNo1)
   H2O [Golgi apparatus] + 3,3-diiodo-L-thyronine-4-O-sulfate [Golgi apparatus] + 4.2867e-05 prot_P08842 [extracellular] → H+ [Golgi apparatus] + sulfate [Golgi apparatus] + 3,3-diiodo-L-thyronine [Golgi apparatus]
   Genes: STS

233. Steryl-Sulfatase (reversible) (No1) (RE0908G_REVNo1)
   H+ [Golgi apparatus] + sulfate [Golgi apparatus] + 3,3-diiodo-L-thyronine [Golgi apparatus] + 4.2867e-05 prot_P08842 [extracellular] → H2O [Golgi apparatus] + 3,3-diiodo-L-thyronine-4-O-sulfate [Golgi apparatus]
   Genes: STS

234. Steryl-Sulfatase (reversible) (No1) (RE0916G_REVNo1)
   H+ [Golgi apparatus] + sulfate [Golgi apparatus] + 3,5-diiodo-L-thyronine [Golgi apparatus] + 4.2867e-05 prot_P08842 [extracellular] → H2O [Golgi apparatus] + 3,5-diiodo-L-thyronine-4-O-sulfate [Golgi apparatus]
   Genes: STS

235. Steryl-Sulfatase (No1) (RE0916GNo1)
   H2O [Golgi apparatus] + 3,5-diiodo-L-thyronine-4-O-sulfate [Golgi apparatus] + 4.2867e-05 prot_P08842 [extracellular] → H+ [Golgi apparatus] + sulfate [Golgi apparatus] + 3,5-diiodo-L-thyronine [Golgi apparatus]
   Genes: STS

236. Steryl-Sulfatase (reversible) (No1) (RE0918G_REVNo1)
   H+ [Golgi apparatus] + sulfate [Golgi apparatus] + 3-monoiodo-L-thyronine [Golgi apparatus] + 4.2867e-05 prot_P08842 [extracellular] → H2O [Golgi apparatus] + 3-monoiodo-L-thyronine-4-O-sulfate [Golgi apparatus]
   Genes: STS

237. Steryl-Sulfatase (No1) (RE0918GNo1)
   H2O [Golgi apparatus] + 3-monoiodo-L-thyronine-4-O-sulfate [Golgi apparatus] + 4.2867e-05 prot_P08842 [extracellular] → H+ [Golgi apparatus] + sulfate [Golgi apparatus] + 3-monoiodo-L-thyronine [Golgi apparatus]
   Genes: STS

238. Steryl-Sulfatase (No1) (RE0908RNo1)
   H2O [endoplasmic reticulum] + 3,3-diiodo-L-thyronine-4-O-sulfate [endoplasmic reticulum] + 4.2867e-05 prot_P08842 [extracellular] → 3,3-diiodo-L-thyronine [endoplasmic reticulum] + H+ [endoplasmic reticulum] + sulfate [endoplasmic reticulum]
   Genes: STS

239. Steryl-Sulfatase (reversible) (No1) (RE0908R_REVNo1)
   3,3-diiodo-L-thyronine [endoplasmic reticulum] + H+ [endoplasmic reticulum] + sulfate [endoplasmic reticulum] + 4.2867e-05 prot_P08842 [extracellular] → H2O [endoplasmic reticulum] + 3,3-diiodo-L-thyronine-4-O-sulfate [endoplasmic reticulum]
   Genes: STS

240. Steryl-Sulfatase (reversible) (No1) (RE0916R_REVNo1)
   3,5-diiodo-L-thyronine [endoplasmic reticulum] + H+ [endoplasmic reticulum] + sulfate [endoplasmic reticulum] + 4.2867e-05 prot_P08842 [extracellular] → H2O [endoplasmic reticulum] + 3,5-diiodo-L-thyronine-4-O-sulfate [endoplasmic reticulum]
   Genes: STS

241. Steryl-Sulfatase (No1) (RE0916RNo1)
   H2O [endoplasmic reticulum] + 3,5-diiodo-L-thyronine-4-O-sulfate [endoplasmic reticulum] + 4.2867e-05 prot_P08842 [extracellular] → 3,5-diiodo-L-thyronine [endoplasmic reticulum] + H+ [endoplasmic reticulum] + sulfate [endoplasmic reticulum]
   Genes: STS

242. Steryl-Sulfatase (reversible) (No1) (RE0918R_REVNo1)
   3-monoiodo-L-thyronine [endoplasmic reticulum] + H+ [endoplasmic reticulum] + sulfate [endoplasmic reticulum] + 4.2867e-05 prot_P08842 [extracellular] → H2O [endoplasmic reticulum] + 3-monoiodo-L-thyronine-4-O-sulfate [endoplasmic reticulum]
   Genes: STS

243. Steryl-Sulfatase (No1) (RE0918RNo1)
   H2O [endoplasmic reticulum] + 3-monoiodo-L-thyronine-4-O-sulfate [endoplasmic reticulum] + 4.2867e-05 prot_P08842 [extracellular] → 3-monoiodo-L-thyronine [endoplasmic reticulum] + H+ [endoplasmic reticulum] + sulfate [endoplasmic reticulum]
   Genes: STS

244. Gamma-Glutamyltransferase (No1) (GGTe_1No1)
   H2O + 5-S-glutathionyl-L-dopa + 2.4155e-07 prot_P36269 → glutamate + 5-S-Cysteinylglycine Dopa  (extracellular)
   Genes: GGT5

245. Gamma-Glutamyltransferase (reversible) (No1) (GGTe_1_REVNo1)
   glutamate + 5-S-Cysteinylglycine Dopa + 2.4155e-07 prot_P36269 → H2O + 5-S-glutathionyl-L-dopa  (extracellular)
   Genes: GGT5